One subsystem of . (ModelSEED/MicrobiomeNotebooks), a genome-scale metabolic model of Holdemania filiformis DSM 12042: 5 reactions and 15 genes.
The model file names no subsystems; reactions are grouped by the subsystem or pathway that their identifiers have in BiGG, VMH, KEGG or MetaCyc, so a group may be only a fragment of its pathway.

- Maltose <=> TRHL in the cytosol. Maltose alpha-D-glucosylmutase (EC 5.4.99.16), encoded by DKNBGD_03735.
- ATP + Glucose-1-phosphate => PPi + ADPglucose in the cytosol. ATP:alpha-D-glucose-1-phosphate adenylyltransferase (EC 2.7.7.27), encoded by DKNBGD_04135 and DKNBGD_04130.
- CTP + Glucose-1-phosphate => PPi + CDP-glucose in the cytosol. CTP:alpha-D-glucose-1-phosphate cytidylyltransferase (EC 2.7.7.33), encoded by DKNBGD_05340.
- H2O + maltose-6-phosphate => D-Glucose + D-glucose-6-phosphate in the cytosol. Maltose-6'-phosphate 6-phosphoglucohydrolase (EC 3.2.1.122), encoded by DKNBGD_04965 or DKNBGD_13815.
- H2O + CELB => 2 D-Glucose in the cytosol. cellobiose glucohydrolase (EC 3.2.1.21, 3.2.1.74), encoded by DKNBGD_01330 or DKNBGD_02645 or DKNBGD_02650 or DKNBGD_02720 or DKNBGD_02725 or DKNBGD_11200 or DKNBGD_11735 or DKNBGD_13885 or DKNBGD_13890.

Subsystem: Starch and sucrose metabolism